One subsystem of Lactobacillus pentosus MP-10 (Tjmoutinho/Lactobacillus), a genome-scale metabolic model of Lactiplantibacillus pentosus: 16 reactions and 23 genes.
The model file names no subsystems; reactions are grouped by the subsystem or pathway that their identifiers have in BiGG, VMH, KEGG or MetaCyc, so a group may be only a fragment of its pathway.

1. UDPglucose 4-epimerase, EC 5.1.3.2
   UDP-glucose <-> UDP-galactose  (cytosol)
   Genes: 1028490_._4_._peg_._1380 or 1028490_._4_._peg_._2250 or 1028490_._4_._peg_._3213 or 1028490_._4_._peg_._3497 or 1028490_._4_._peg_._927

2. UDP-D-galactopyranose furanomutase, EC 5.4.99.9
   UDP-galactose <-> UDP-D-galacto-1,4-furanose  (cytosol)
   Genes: 1028490_._4_._peg_._1363 or 1028490_._4_._peg_._1408

3. UTP:alpha-D-galactose-1-phosphate uridylyltransferase, EC 2.7.7.10
   UTP + D-Galactose 1-phosphate <-> PPi + UDP-galactose  (cytosol)
   Genes: 1028490_._4_._peg_._2000 or 1028490_._4_._peg_._3496

4. D-Galactose 6-phosphate ketol-isomerase, EC 5.3.1.26
   6-Phospho-D-galactose <-> D-Tagatose 6-phosphate  (cytosol)
   Genes: 1028490_._4_._peg_._3593

5. UTP:D-Tagatose 6-phosphate 1-phosphotransferase, EC 2.7.1.11
   UTP + D-Tagatose 6-phosphate <-> UDP + H+ + D-Tagatose 1,6-biphosphate  (cytosol)
   Genes: 1028490_._4_._peg_._1205 or 1028490_._4_._peg_._1504

6. CTP:D-Tagatose 6-phosphate 1-phosphotransferase, EC 2.7.1.11
   CTP + D-Tagatose 6-phosphate <-> H+ + CDP + D-Tagatose 1,6-biphosphate  (cytosol)
   Genes: 1028490_._4_._peg_._1205 or 1028490_._4_._peg_._1504

7. ATP:D-tagatose-6-phosphate 1-phosphotransferase, EC 2.7.1.11, 2.7.1.144, 2.7.1.56
   ATP + D-Tagatose 6-phosphate <-> ADP + H+ + D-Tagatose 1,6-biphosphate  (cytosol)
   Genes: 1028490_._4_._peg_._2241 or 1028490_._4_._peg_._2077 or (1028490_._4_._peg_._1205 or 1028490_._4_._peg_._1504) or 1028490_._4_._peg_._3499

8. ITP:D-Tagatose 6-phosphate 1-phosphotransferase, EC 2.7.1.11
   ITP + D-Tagatose 6-phosphate <-> H+ + IDP + D-Tagatose 1,6-biphosphate  (cytosol)
   Genes: 1028490_._4_._peg_._1205 or 1028490_._4_._peg_._1504

9. Galactitol-1-phosphate:NAD oxidoreductase, EC 1.1.1.-, 1.1.1.251
   NAD + Galactitol 1-phosphate <-> NADH + H+ + D-Tagatose 6-phosphate  (cytosol)
   Genes: 1028490_._4_._peg_._3585 or 1028490_._4_._peg_._3585

10. a-galactosidase (stachyose), EC 3.2.1.22
   H2O + Stachyose -> Galactose + Melitose  (cytosol)
   Genes: 1028490_._4_._peg_._3502

11. melibiose galactohydrolase, EC 3.2.1.22
   H2O + Melibiose <-> D-Glucose + Galactose  (cytosol)
   Genes: 1028490_._4_._peg_._3502

12. ATP:D-galactose 1-phosphotransferase, EC 2.7.1.6
   ATP + Galactose <-> ADP + H+ + D-Galactose 1-phosphate  (cytosol)
   Genes: 1028490_._4_._peg_._3499

13. Raffinose galactohydrolase, EC 3.2.1.22
   H2O + Melitose -> Sucrose + Galactose  (cytosol)
   Genes: 1028490_._4_._peg_._3502

14. sucrose glucohydrolase, EC 3.2.1.10, 3.2.1.20, 3.2.1.48
   H2O + Sucrose -> D-Glucose + D-Fructose  (cytosol)
   Genes: (1028490_._4_._peg_._3653 or 1028490_._4_._peg_._392 or 1028490_._4_._peg_._408 or 1028490_._4_._peg_._411) or 1028490_._4_._peg_._3661

15. 2-dehydro-3-deoxy-D-galactonate-6-phosphate D-glyceraldehyde-3-phosphate-lyase (pyruvate-forming), EC 4.1.2.21, 4.1.2.55
   2-Dehydro-3-deoxy-D-galactonate 6-phosphate <-> Pyruvate + Glyceraldehyde3-phosphate  (cytosol)
   Genes: 1028490_._4_._peg_._3350

16. rxn03838, EC 3.2.1.22
   H2O + Manninotriose -> Galactose + Melibiose  (cytosol)
   Genes: 1028490_._4_._peg_._3502

Subsystem: Galactose metabolism